One subsystem of model_iRV930 (hongzhonglu/AlphaGEM), a genome-scale metabolic model of an organism or community that the file does not name: 17 reactions and 6 genes.

1. 2,5-Diaminopyrimidinenucleosidetriphosphate<=>2,5-Diamino-6-(5'-triphosphoryl-3',4'-trihydroxy-2'-oxopentyl)-amino-4-oxopyrimidine, EC 3.5.4.16
   2,5-Diaminopyrimidine nucleoside triphosphate <-> 2,5-Diamino-6-(5\\'-triphosphoryl-3\\',4\\'-trihydroxy-2\\'-oxopentyl)-amino-4-oxopyrimidine  (CYTOPLASM)
   Genes: CAALFM_C504720CA

2. 2,5-Diamino-6-(5'-triphosphoryl-3',4'-trihydroxy-2'-oxopentyl)-amino-4-oxopyrimidine=>7,8-Dihydroneopterin3'-triphosphate+H2O, EC 3.5.4.16
   2,5-Diamino-6-(5\\'-triphosphoryl-3\\',4\\'-trihydroxy-2\\'-oxopentyl)-amino-4-oxopyrimidine -> 7,8-Dihydroneopterin 3\\'-triphosphate + H2O  (CYTOPLASM)
   Genes: CAALFM_C504720CA

3. Glutathione+Formaldehyde<=>S-(Hydroxymethyl)glutathione, EC 4.4.1.22
   Glutathione + Formaldehyde <-> S-(Hydroxymethyl)glutathione  (CYTOPLASM)

4. Trypanothione+Tryparedoxindisulfide<=>Trypanothionedisulfide+Tryparedoxin
   Trypanothione + Tryparedoxin disulfide <-> Tryparedoxin + Trypanothione disulfide + 2 H+  (CYTOPLASM)

5. L-2-Aminoadipate6-semialdehyde=>(S)-2,3,4,5-Tetrahydropyridine-2-carboxylate+H2O, EC 1.2.1.31, 1.4.1.18
   L-2-Aminoadipate 6-semialdehyde -> (S)-2,3,4,5-Tetrahydropyridine-2-carboxylate + H2O  (CYTOPLASM)
   Genes: LYS2

6. (2S)-2-Isopropyl-3-oxosuccinate=>4-Methyl-2-oxopentanoate+CO2, EC 1.1.1.85
   (2S)-2-Isopropyl-3-oxosuccinate -> 4-Methyl-2-oxopentanoate + CO2  (CYTOPLASM)
   Genes: LEU2

7. Ammonia+HCO3-<=>Carbamate+H2O
   Ammonia + H+ + HCO3- <-> Carbamate + H2O  (CYTOPLASM)

8. Carbamate<=>Ammonia+CO2, EC 3.5.1.110, 4.2.1.104
   Carbamate <-> Ammonia + CO2  (CYTOPLASM)

9. 2-Aminobut-2-enoate+H2O<=>2-Oxobutanoate+Ammonia
   2-Aminobut-2-enoate + H2O <-> Ammonia + 2-Oxobutanoate  (CYTOPLASM)

10. (1R,2S)-Naphthalene1,2-oxide<=>1-Naphthol
   (1R,2S)-Naphthalene 1,2-oxide <-> 1-Naphthol  (CYTOPLASM)

11. (1S,2R)-Naphthalene1,2-oxide<=>1-Naphthol
   (1S,2R)-Naphthalene 1,2-oxide <-> 1-Naphthol  (CYTOPLASM)

12. L-2-Amino-3-oxobutanoicacid=>Aminoacetone+CO2, EC 1.1.1.381
   L-2-Amino-3-oxobutanoic acid -> Aminoacetone + CO2  (CYTOPLASM)
   Genes: CAALFM_C401510WA

13. (1R,2S)-Naphthalene1,2-oxide<=>2-Naphthol
   (1R,2S)-Naphthalene 1,2-oxide <-> 2-Naphthol  (CYTOPLASM)

14. (1S,2R)-Naphthalene1,2-oxide<=>2-Naphthol
   (1S,2R)-Naphthalene 1,2-oxide <-> 2-Naphthol  (CYTOPLASM)

15. Dehydroalanine+H2O<=>Pyruvate+Ammonia
   Dehydroalanine + H2O <-> Ammonia + Pyruvate  (CYTOPLASM)

16. 2-Iminopropanoate+H2O<=>Pyruvate+Ammonia, EC 3.5.99.10
   2-Iminopropanoate + H2O <-> Ammonia + Pyruvate  (CYTOPLASM)

17. Dehydroalanine<=>2-Iminopropanoate, EC 4.3.1.17
   Dehydroalanine <-> 2-Iminopropanoate  (CYTOPLASM)
   Genes: CAALFM_C306280WA or CHA1

Subsystem: Spontaneous